Lactobacillus brevis TMW 1.465 (Tjmoutinho/Lactobacillus): Reactions with no subsystem (part 2 of 3)
Organism: Levilactobacillus brevis
295 reactions and 218 genes.

94. 9-methyl-trans-dec-2-enoyl-ACP:NAD+ oxidoreductase (A-specific) (rxn05441_c), EC 1.3.1.0
   NADH + H+ + 9-methyl-trans-dec-2-enoyl-ACP → NAD + 9-methyl-decanoyl-ACP  (cytosol)
   Genes: 1580__SBML_DOT5SBML_DOT__peg_._218

95. 9-methyl-decanoyl-ACP:malonyl-[acyl-carrier-protein] C-acyltransferase (decarboxylating) (rxn05396_c), EC 2.3.1.0
   Malonyl-acyl-carrierprotein- + 9-methyl-decanoyl-ACP → CO2 + ACP + 11-methyl-3-oxo-dodecanoyl-ACP  (cytosol)
   Genes: 1580__SBML_DOT5SBML_DOT__peg_._208 and 1580__SBML_DOT5SBML_DOT__peg_._212

96. 11-methyl-3-oxo-dodecanoyl-ACP:NADP+ oxidoreductase (rxn05397_c), EC 1.1.1.0
   NADPH + H+ + 11-methyl-3-oxo-dodecanoyl-ACP → NADP + 11-methyl-3-hydroxy-dodecanoyl-ACP  (cytosol)

97. 11-methyl-3-hydroxy-dodecanoyl-ACP hydro-lyase (rxn05398_c), EC 4.2.1.0
   11-methyl-3-hydroxy-dodecanoyl-ACP → H2O + 11-methyl-trans-dodec-2-enoyl-ACP  (cytosol)

98. 11-methyl-trans-dodec-2-enoyl-ACP:NAD+ oxidoreductase (A-specific) (rxn05442_c), EC 1.3.1.0
   NADH + H+ + 11-methyl-trans-dodec-2-enoyl-ACP → NAD + 11-methyl-dodecanoyl-ACP  (cytosol)
   Genes: 1580__SBML_DOT5SBML_DOT__peg_._218

99. 11-methyl-dodecanoyl-ACP:malonyl-[acyl-carrier-protein] C-acyltransferase (decarboxylating) (rxn05400_c), EC 2.3.1.0
   Malonyl-acyl-carrierprotein- + 11-methyl-dodecanoyl-ACP → CO2 + ACP + 13-methyl-3-oxo-tetra-decanoyl-ACP  (cytosol)
   Genes: 1580__SBML_DOT5SBML_DOT__peg_._208 and 1580__SBML_DOT5SBML_DOT__peg_._212

100. 13-methyl-3-oxo-tetra-decanoyl-ACP:NADP+ oxidoreductase (rxn05401_c), EC 1.1.1.0
   NADPH + H+ + 13-methyl-3-oxo-tetra-decanoyl-ACP → NADP + 13-methyl-3-hydroxy-tetra-decanoyl-ACP  (cytosol)

101. 13-methyl-3-hydroxy-tetra-decanoyl-ACP hydro-lyase (rxn05402_c), EC 4.2.1.0
   13-methyl-3-hydroxy-tetra-decanoyl-ACP → H2O + 13-methyl-trans-tetra-dec-2-enoyl-ACP  (cytosol)

102. 13-methyl-trans-tetra-dec-2-enoyl-ACP:NAD+ oxidoreductase (A-specific) (rxn05443_c), EC 1.3.1.0
   NADH + H+ + 13-methyl-trans-tetra-dec-2-enoyl-ACP → NAD + 13-methyl-tetra-decanoyl-ACP  (cytosol)
   Genes: 1580__SBML_DOT5SBML_DOT__peg_._218

103. 13-methyl-tetra-decanoyl-ACP:malonyl-[acyl-carrier-protein] C-acyltransferase (decarboxylating) (rxn05404_c), EC 2.3.1.0
   Malonyl-acyl-carrierprotein- + 13-methyl-tetra-decanoyl-ACP → CO2 + ACP + 15-methyl-3-oxo-hexa-decanoyl-ACP  (cytosol)
   Genes: 1580__SBML_DOT5SBML_DOT__peg_._208 and 1580__SBML_DOT5SBML_DOT__peg_._212

104. 15-methyl-3-oxo-hexa-decanoyl-ACP:NADP+ oxidoreductase (rxn05405_c), EC 1.1.1.0
   NADPH + H+ + 15-methyl-3-oxo-hexa-decanoyl-ACP → NADP + 15-methyl-3-hydroxy-hexa-decanoyl-ACP  (cytosol)

105. 15-methyl-3-hydroxy-hexa-decanoyl-ACP hydro-lyase (rxn05406_c), EC 4.2.1.0
   15-methyl-3-hydroxy-hexa-decanoyl-ACP → H2O + 15-methyl-trans-hexa-dec-2-enoyl-ACP  (cytosol)

106. 15-methyl-trans-hexa-dec-2-enoyl-ACP:NAD+ oxidoreductase (A-specific) (rxn05444_c), EC 1.3.1.0
   NADH + H+ + 15-methyl-trans-hexa-dec-2-enoyl-ACP → NAD + 15-methyl-hexa-decanoyl-ACP  (cytosol)
   Genes: 1580__SBML_DOT5SBML_DOT__peg_._218

107. 4-methyl-3-oxo-hexanoyl-ACP:NADP+ oxidoreductase (rxn05360_c), EC 1.1.1.0
   NADPH + H+ + 4-methyl-3-oxo-hexanoyl-ACP → NADP + 4-methyl-3-hydroxy-hexanoyl-ACP  (cytosol)

108. 4-methyl-3-hydroxy-hexanoyl-ACP hydro-lyase (rxn05361_c), EC 4.2.1.0
   4-methyl-3-hydroxy-hexanoyl-ACP → H2O + 4-methyl-trans-hex-2-enoyl-ACP  (cytosol)

109. 4-methyl-trans-hex-2-enoyl-ACP:NAD+ oxidoreductase (A-specific) (rxn05433_c), EC 1.3.1.0
   NADH + H+ + 4-methyl-trans-hex-2-enoyl-ACP → NAD + 4-methyl-hexanoyl-ACP  (cytosol)
   Genes: 1580__SBML_DOT5SBML_DOT__peg_._218

110. 4-methyl-hexanoyl-ACP:malonyl-[acyl-carrier-protein] C-acyltransferase (decarboxylating) (rxn05363_c), EC 2.3.1.0
   Malonyl-acyl-carrierprotein- + 4-methyl-hexanoyl-ACP → CO2 + ACP + 6-methyl-3-oxo-octanoyl-ACP  (cytosol)
   Genes: 1580__SBML_DOT5SBML_DOT__peg_._208 and 1580__SBML_DOT5SBML_DOT__peg_._212

111. 6-methyl-3-oxo-octanoyl-ACP:NADP+ oxidoreductase (rxn05364_c), EC 1.1.1.0
   NADPH + H+ + 6-methyl-3-oxo-octanoyl-ACP → NADP + 6-methyl-3-hydroxy-octanoyl-ACP  (cytosol)

112. 6-methyl-3-hydroxy-octanoyl-ACP hydro-lyase (rxn05365_c), EC 4.2.1.0
   6-methyl-3-hydroxy-octanoyl-ACP → H2O + 6-methyl-trans-oct-2-enoyl-ACP  (cytosol)

113. 6-methyl-trans-oct-2-enoyl-ACP:NAD+ oxidoreductase (A-specific) (rxn05434_c), EC 1.3.1.0
   NADH + H+ + 6-methyl-trans-oct-2-enoyl-ACP → NAD + 6-methyl-octanoyl-ACP  (cytosol)
   Genes: 1580__SBML_DOT5SBML_DOT__peg_._218

114. 6-methyl-octanoyl-ACP:malonyl-[acyl-carrier-protein] C-acyltransferase (decarboxylating) (rxn05367_c), EC 2.3.1.0
   Malonyl-acyl-carrierprotein- + 6-methyl-octanoyl-ACP → CO2 + ACP + 8-methyl-3-oxo-decanoyl-ACP  (cytosol)
   Genes: 1580__SBML_DOT5SBML_DOT__peg_._208 and 1580__SBML_DOT5SBML_DOT__peg_._212

115. 8-methyl-3-oxo-decanoyl-ACP:NADP+ oxidoreductase (rxn05368_c), EC 1.1.1.0
   NADPH + H+ + 8-methyl-3-oxo-decanoyl-ACP → NADP + 8-methyl-3-hydroxy-decanoyl-ACP  (cytosol)

116. 8-methyl-3-hydroxy-decanoyl-ACP hydro-lyase (rxn05369_c), EC 4.2.1.0
   8-methyl-3-hydroxy-decanoyl-ACP → H2O + 8-methyl-trans-dec-2-enoyl-ACP  (cytosol)

117. 8-methyl-trans-dec-2-enoyl-ACP:NAD+ oxidoreductase (A-specific) (rxn05435_c), EC 1.3.1.0
   NADH + H+ + 8-methyl-trans-dec-2-enoyl-ACP → NAD + 8-methyl-decanoyl-ACP  (cytosol)
   Genes: 1580__SBML_DOT5SBML_DOT__peg_._218

118. 8-methyl-decanoyl-ACP:malonyl-[acyl-carrier-protein] C-acyltransferase (decarboxylating) (rxn05371_c), EC 2.3.1.0
   Malonyl-acyl-carrierprotein- + 8-methyl-decanoyl-ACP → CO2 + ACP + 10-methyl-3-oxo-dodecanoyl-ACP  (cytosol)
   Genes: 1580__SBML_DOT5SBML_DOT__peg_._208 and 1580__SBML_DOT5SBML_DOT__peg_._212

119. 10-methyl-3-oxo-dodecanoyl-ACP:NADP+ oxidoreductase (rxn05372_c), EC 1.1.1.0
   NADPH + H+ + 10-methyl-3-oxo-dodecanoyl-ACP → NADP + 10-methyl-3-hydroxy-dodecanoyl-ACP  (cytosol)

120. 10-methyl-3-hydroxy-dodecanoyl-ACP hydro-lyase (rxn05373_c), EC 4.2.1.0
   10-methyl-3-hydroxy-dodecanoyl-ACP → H2O + 10-methyl-trans-dodec-2-enoyl-ACP  (cytosol)

121. 10-methyl-trans-dodec-2-enoyl-ACP:NAD+ oxidoreductase (A-specific) (rxn05436_c), EC 1.3.1.0
   NADH + H+ + 10-methyl-trans-dodec-2-enoyl-ACP → NAD + 10-methyl-dodecanoyl-ACP  (cytosol)
   Genes: 1580__SBML_DOT5SBML_DOT__peg_._218

122. 10-methyl-dodecanoyl-ACP:malonyl-[acyl-carrier-protein] C-acyltransferase (decarboxylating) (rxn05375_c), EC 2.3.1.0
   Malonyl-acyl-carrierprotein- + 10-methyl-dodecanoyl-ACP → CO2 + ACP + 12-methyl-3-oxo-tetra-decanoyl-ACP  (cytosol)
   Genes: 1580__SBML_DOT5SBML_DOT__peg_._208 and 1580__SBML_DOT5SBML_DOT__peg_._212

123. 12-methyl-3-oxo-tetra-decanoyl-ACP:NADP+ oxidoreductase (rxn05376_c), EC 1.1.1.0
   NADPH + H+ + 12-methyl-3-oxo-tetra-decanoyl-ACP → NADP + 12-methyl-3-hydroxy-tetra-decanoyl-ACP  (cytosol)

124. 12-methyl-3-hydroxy-tetra-decanoyl-ACP hydro-lyase (rxn05377_c), EC 4.2.1.0
   12-methyl-3-hydroxy-tetra-decanoyl-ACP → H2O + 12-methyl-trans-tetra-dec-2-enoyl-ACP  (cytosol)

125. 12-methyl-trans-tetra-dec-2-enoyl-ACP:NAD+ oxidoreductase (A-specific) (rxn05437_c), EC 1.3.1.0
   NADH + H+ + 12-methyl-trans-tetra-dec-2-enoyl-ACP → NAD + 12-methyl-tetra-decanoyl-ACP  (cytosol)
   Genes: 1580__SBML_DOT5SBML_DOT__peg_._218

126. 12-methyl-tetra-decanoyl-ACP:malonyl-[acyl-carrier-protein] C-acyltransferase (decarboxylating) (rxn05379_c), EC 2.3.1.0
   Malonyl-acyl-carrierprotein- + 12-methyl-tetra-decanoyl-ACP → CO2 + ACP + 14-methyl-3-oxo-hexa-decanoyl-ACP  (cytosol)
   Genes: 1580__SBML_DOT5SBML_DOT__peg_._208 and 1580__SBML_DOT5SBML_DOT__peg_._212

127. 14-methyl-3-oxo-hexa-decanoyl-ACP:NADP+ oxidoreductase (rxn05380_c), EC 1.1.1.0
   NADPH + H+ + 14-methyl-3-oxo-hexa-decanoyl-ACP → NADP + 14-methyl-3-hydroxy-hexa-decanoyl-ACP  (cytosol)

128. 14-methyl-3-hydroxy-hexa-decanoyl-ACP hydro-lyase (rxn05381_c), EC 4.2.1.0
   14-methyl-3-hydroxy-hexa-decanoyl-ACP → H2O + 14-methyl-trans-hexa-dec-2-enoyl-ACP  (cytosol)

129. 14-methyl-trans-hexa-dec-2-enoyl-ACP:NAD+ oxidoreductase (A-specific) (rxn05438_c), EC 1.3.1.0
   NADH + H+ + 14-methyl-trans-hexa-dec-2-enoyl-ACP → NAD + 14-methyl-hexa-decanoyl-ACP  (cytosol)
   Genes: 1580__SBML_DOT5SBML_DOT__peg_._218

130. DNA replication (rxn13783_c)
   → DNA replication  (cytosol)
   Genes: (1580__SBML_DOT5SBML_DOT__peg_._1324 or 1580__SBML_DOT5SBML_DOT__peg_._1325) and (1580__SBML_DOT5SBML_DOT__peg_._913 or 1580__SBML_DOT5SBML_DOT__peg_._914) and 1580__SBML_DOT5SBML_DOT__peg_._1016 and 1580__SBML_DOT5SBML_DOT__peg_._1058 and 1580__SBML_DOT5SBML_DOT__peg_._1060 and 1580__SBML_DOT5SBML_DOT__peg_._117 and 1580__SBML_DOT5SBML_DOT__peg_._118 and 1580__SBML_DOT5SBML_DOT__peg_._125 and 1580__SBML_DOT5SBML_DOT__peg_._1255 and 1580__SBML_DOT5SBML_DOT__peg_._1261 and 1580__SBML_DOT5SBML_DOT__peg_._1262 and 1580__SBML_DOT5SBML_DOT__peg_._1272 and 1580__SBML_DOT5SBML_DOT__peg_._1482 and 1580__SBML_DOT5SBML_DOT__peg_._1488 and 1580__SBML_DOT5SBML_DOT__peg_._174 and 1580__SBML_DOT5SBML_DOT__peg_._191 and 1580__SBML_DOT5SBML_DOT__peg_._907 and 1580__SBML_DOT5SBML_DOT__peg_._909 and 1580__SBML_DOT5SBML_DOT__peg_._910

131. ATP:guanidinoethyyl-methyl-phosphate phosphotransferase (rxn03046_c), EC 2.7.3.7
   ATP + Guanidinoethyl methyl phosphate ⇌ ADP + H+ + N'-Phosphoguanidinoethyl methyl phosphate  (cytosol)
   Genes: 1580__SBML_DOT5SBML_DOT__peg_._2201

132. O-Succinylbenzoyl-CoA 1,4-dihydroxy-2-naphthoate-lyase (rxn02898_c), EC 4.1.3.36
   Succinylbenzoyl-CoA → CoA + 1-4-Dihydroxy-2-naphthoate  (cytosol)
   Genes: 1580__SBML_DOT5SBML_DOT__peg_._242

133. ATP:D-ribose-5-phosphate 1-phosphotransferase (rxn00771_c), EC 2.7.1.18
   ATP + H+ + ribose-5-phosphate ⇌ ADP + Ribose 1,5-bisphosphate  (cytosol)
   Genes: 1580__SBML_DOT5SBML_DOT__peg_._2365

134. rxn03463 (rxn03463_c), EC 2.4.99.8
   CMP-N-acetylneuraminate + GT1a ⇌ CMP + H+ + GQ1  (cytosol)
   Genes: 1580__SBML_DOT5SBML_DOT__peg_._161

135. Acylneuraminyl hydrolase (rxn03465_c), EC 3.2.1.18
   Neu5Ac + GT1b ⇌ H2O + GQ1  (cytosol)
   Genes: 1580__SBML_DOT5SBML_DOT__peg_._1757 or 1580__SBML_DOT5SBML_DOT__peg_._541

136. Lactose galactohydrolase (rxn00816_c), EC 3.2.1.108, 3.2.1.23
   H2O + LACT ⇌ D-Glucose + Galactose  (cytosol)
   Genes: 1580__SBML_DOT5SBML_DOT__peg_._1123 or (1580__SBML_DOT5SBML_DOT__peg_._1752 or 1580__SBML_DOT5SBML_DOT__peg_._1753 or 1580__SBML_DOT5SBML_DOT__peg_._1754) or 1580__SBML_DOT5SBML_DOT__peg_._1124 or (1580__SBML_DOT5SBML_DOT__peg_._1752 or 1580__SBML_DOT5SBML_DOT__peg_._1753 or 1580__SBML_DOT5SBML_DOT__peg_._1754)

137. Maltodextrin glucosidase (maltopentaose) (rxn08934_c)
   H2O + Maltopentaose ⇌ D-Glucose + Maltotetraose  (cytosol)
   Genes: 1580__SBML_DOT5SBML_DOT__peg_._285

138. D-Glucose-1-phosphate:D-glucose-1-phosphate 6-phosphotransferase (rxn00013_c), EC 2.7.1.41
   2 H+ + 2 Glucose-1-phosphate ⇌ D-Glucose + D-glucose-1,6-biphosphate  (cytosol)
   Genes: 1580__SBML_DOT5SBML_DOT__peg_._1653 or 1580__SBML_DOT5SBML_DOT__peg_._1875 or 1580__SBML_DOT5SBML_DOT__peg_._1889 or 1580__SBML_DOT5SBML_DOT__peg_._1998

139. Maltodextrin glucosidase (maltohexaose) (rxn08935_c)
   H2O + Maltohexaose ⇌ D-Glucose + Maltopentaose  (cytosol)
   Genes: 1580__SBML_DOT5SBML_DOT__peg_._285

140. Maltodextrin glucosidase (maltotetraose) (rxn08933_c)
   H2O + Maltotetraose ⇌ D-Glucose + Amylotriose  (cytosol)
   Genes: 1580__SBML_DOT5SBML_DOT__peg_._285

141. D-glucose aldose-ketose-isomerase (rxn00223_c), EC 5.3.1.5
   D-Glucose ⇌ D-Fructose  (cytosol)
   Genes: 1580__SBML_DOT5SBML_DOT__peg_._1818 or 1580__SBML_DOT5SBML_DOT__peg_._2232

142. ATP:D-fructose 6-phosphotransferase (rxn00547_c), EC 2.7.1.1, 2.7.1.4
   ATP + D-Fructose ⇌ ADP + H+ + D-fructose-6-phosphate  (cytosol)
   Genes: 1580__SBML_DOT5SBML_DOT__peg_._302

143. ITP:D-fructose-6-phosphate 1-phosphotransferase (rxn00557_c), EC 2.7.1.11
   ITP + D-fructose-6-phosphate ⇌ H+ + IDP + D-fructose-1,6-bisphosphate  (cytosol)
   Genes: 1580__SBML_DOT5SBML_DOT__peg_._803

144. UTP:D-fructose-6-phosphate 1-phosphotransferase (rxn00556_c), EC 2.7.1.11
   UTP + D-fructose-6-phosphate ⇌ UDP + H+ + D-fructose-1,6-bisphosphate  (cytosol)
   Genes: 1580__SBML_DOT5SBML_DOT__peg_._803

145. ADP:D-fructose-6-phosphate 1-phosphotransferase (rxn04043_c), EC 2.7.1.146
   ADP + D-fructose-6-phosphate ⇌ AMP + 2 H+ + D-fructose-1,6-bisphosphate  (cytosol)
   Genes: 1580__SBML_DOT5SBML_DOT__peg_._1191 or 1580__SBML_DOT5SBML_DOT__peg_._2078

146. CTP:D-fructose-6-phosphate 1-phosphotransferase (rxn00554_c), EC 2.7.1.11
   CTP + D-fructose-6-phosphate ⇌ H+ + CDP + D-fructose-1,6-bisphosphate  (cytosol)
   Genes: 1580__SBML_DOT5SBML_DOT__peg_._803

147. D-mannose-6-phosphate aldose-ketose-isomerase (rxn00559_c), EC 5.3.1.8
   D-mannose-6-phosphate ⇌ D-fructose-6-phosphate  (cytosol)
   Genes: 1580__SBML_DOT5SBML_DOT__peg_._849

148. D-glucose-6-phosphate aldose-ketose-isomerase (rxn00558_c), EC 5.3.1.9
   D-glucose-6-phosphate ⇌ D-fructose-6-phosphate  (cytosol)
   Genes: 1580__SBML_DOT5SBML_DOT__peg_._2232

149. beta-D-fructose-2,6-bisphosphate 2-phosphohydrolase (rxn00550_c), EC 3.1.3.46
   H2O + D-Fructose 2,6-bisphosphate ⇌ Phosphate + 2 H+ + D-fructose-6-phosphate  (cytosol)
   Genes: 1580__SBML_DOT5SBML_DOT__peg_._438

150. Maltodextrin glucosidase (maltoheptaose) (rxn08936_c)
   H2O + Maltoheptaose ⇌ D-Glucose + Maltohexaose  (cytosol)
   Genes: 1580__SBML_DOT5SBML_DOT__peg_._285

151. beta-glucosidase (methyl-alpha-D-glucoside) (rxn09978_c), EC 3.2.1.21
   H2O + alpha-Methyl-D-glucoside ⇌ D-Glucose + Methanol  (cytosol)
   Genes: 1580__SBML_DOT5SBML_DOT__peg_._1757 or 1580__SBML_DOT5SBML_DOT__peg_._541

152. beta-glucosidase (rxn09979_c), EC 3.2.1.21
   H2O + beta-Methylglucoside ⇌ D-Glucose + Methanol  (cytosol)
   Genes: 1580__SBML_DOT5SBML_DOT__peg_._1757 or 1580__SBML_DOT5SBML_DOT__peg_._541

153. Gal-beta1->3GalNAc-beta1->4Gal-beta1->4Glc-beta1->1'Cer galactohydrolase (rxn03462_c), EC 3.2.1.23
   H2O + GA1 ⇌ Galactose + GA2  (cytosol)
   Genes: 1580__SBML_DOT5SBML_DOT__peg_._1752 or 1580__SBML_DOT5SBML_DOT__peg_._1753 or 1580__SBML_DOT5SBML_DOT__peg_._1754

154. rxn06752 (rxn06752_c), EC 3.2.1.18
   H2O + GM2 ⇌ Neu5Ac + GA2  (cytosol)
   Genes: 1580__SBML_DOT5SBML_DOT__peg_._1757 or 1580__SBML_DOT5SBML_DOT__peg_._541

155. rxn06394 (rxn06394_c), EC 3.2.1.18
   Neu5Ac + LacCer ⇌ H2O + GM3  (cytosol)
   Genes: 1580__SBML_DOT5SBML_DOT__peg_._1757 or 1580__SBML_DOT5SBML_DOT__peg_._541

156. rxn03467 (rxn03467_c), EC 3.2.1.18
   H2O + GT1b ⇌ Neu5Ac + GD1b  (cytosol)
   Genes: 1580__SBML_DOT5SBML_DOT__peg_._1757 or 1580__SBML_DOT5SBML_DOT__peg_._541

157. rxn06760 (rxn06760_c), EC 3.2.1.18
   Neu5Ac + GM1 ⇌ H2O + GD1a  (cytosol)
   Genes: 1580__SBML_DOT5SBML_DOT__peg_._1757 or 1580__SBML_DOT5SBML_DOT__peg_._541

158. rxn03185 (rxn03185_c), EC 2.4.99.8
   CMP-N-acetylneuraminate + GD1a ⇌ CMP + H+ + GT1b  (cytosol)
   Genes: 1580__SBML_DOT5SBML_DOT__peg_._161

159. rxn06759 (rxn06759_c), EC 2.4.99.8
   CMP-N-acetylneuraminate + GM1 ⇌ CMP + H+ + GD1b  (cytosol)
   Genes: 1580__SBML_DOT5SBML_DOT__peg_._161

160. ATP:nucleoside-phosphate phosphotransferase (rxn05814_c), EC 2.7.4.4
   ATP + Nucleoside phosphate ⇌ ADP + NDP  (cytosol)
   Genes: 1580__SBML_DOT5SBML_DOT__peg_._170

161. diacylglycerol kinase (n-C14:1) (rxn08296_c), EC 2.7.1.107
   ATP + 1,2-Diacyl-sn-glycerol ditetradec-7-enoyl ⇌ ADP + 1,2-ditetradec-7-enoyl-sn-glycerol 3-phosphate  (cytosol)
   Genes: 1580__SBML_DOT5SBML_DOT__peg_._2073

162. CDP-diacylglycerol synthetase (n-C14:1) (rxn08308_c), EC 2.7.7.41
   CTP + 1,2-ditetradec-7-enoyl-sn-glycerol 3-phosphate ⇌ PPi + H+ + CDP-1,2-ditetradec-7-enoylglycerol  (cytosol)
   Genes: 1580__SBML_DOT5SBML_DOT__peg_._1379

163. NADH dehydrogenase (menaquinone-8 & 0 protons) (rxn08971_c), EC 1.6.5.3
   NADH + H+ + Menaquinone 8 → NAD + Menaquinol 8  (cytosol)
   Genes: 1580__SBML_DOT5SBML_DOT__peg_._1663

164. quinone reductase (rxn08976_c), EC 1.6.5.2, 1.6.5.3
   NADH + H+ + 2-Demethylmenaquinone 8 ⇌ NAD + 2-Demethylmenaquinol 8  (cytosol)
   Genes: 1580__SBML_DOT5SBML_DOT__peg_._1663

165. ATP:sedoheptulose 1-phosphotransferase (rxn02703_c), EC 2.7.1.3
   ATP + Volemulose ⇌ ADP + Sedoheptulose 1-phosphate  (cytosol)
   Genes: 1580__SBML_DOT5SBML_DOT__peg_._749

166. reduced-riboflavin:NAD+ oxidoreductase (rxn08521_c), EC 1.5.1.30, 1.5.1.41
   NADH + 2 H+ + Riboflavin ⇌ NAD + Reduced riboflavin  (cytosol)
   Genes: 1580__SBML_DOT5SBML_DOT__peg_._158

167. 2-Acetolactate carboxy-lyase (rxn02113_c), EC 4.1.1.5
   H+ + ALCTT → CO2 + ACTN  (cytosol)
   Genes: 1580__SBML_DOT5SBML_DOT__peg_._1942

168. NAD kinase (dTTP) (rxn10060_c), EC 2.7.1.23
   NAD + TTP ⇌ NADP + H+ + dTDP  (cytosol)
   Genes: 1580__SBML_DOT5SBML_DOT__peg_._2165

169. methionyl aminopeptidase (rxn12638_c)
   H2O + gly-pro-L → Glycine + L-Proline  (cytosol)
   Genes: (1580__SBML_DOT5SBML_DOT__peg_._491 or 1580__SBML_DOT5SBML_DOT__peg_._578) or (1580__SBML_DOT5SBML_DOT__peg_._153 or 1580__SBML_DOT5SBML_DOT__peg_._154)

170. lactate oxidation (rxn08792_c), EC 1.1.2.3
   L-Lactate + Ubiquinone-8 → Pyruvate + Ubiquinol-8  (cytosol)
   Genes: 1580__SBML_DOT5SBML_DOT__peg_._1314 or 1580__SBML_DOT5SBML_DOT__peg_._1586

171. 2-Acetolactate pyruvate-lyase (carboxylating) (rxn02185_c), EC 2.2.1.6
   TPP + ALCTT ⇌ Pyruvate + 2-Hydroxyethyl-ThPP  (cytosol)
   Genes: 1580__SBML_DOT5SBML_DOT__peg_._1943

172. isopentadecanoyl-Diacylglycerol kinase (rxn10256_c), EC 2.7.1.107
   ATP + 1,2-Diisopentadecanoyl-sn-glycerol ⇌ ADP + 1,2-diisopentadecanoyl-sn-glycerol 3-phosphate  (cytosol)
   Genes: 1580__SBML_DOT5SBML_DOT__peg_._2073

173. isopentadecanoyl-phosphatidate cytidylyltransferase (rxn10223_c), EC 2.7.7.41
   CTP + 1,2-diisopentadecanoyl-sn-glycerol 3-phosphate ⇌ PPi + H+ + CDP-1,2-diisopentadecanoylglycerol  (cytosol)
   Genes: 1580__SBML_DOT5SBML_DOT__peg_._1379

174. Biuret amidohydrolase (rxn03848_c), EC 3.5.1.84
   H2O + H+ + Biuret ⇌ CO2 + NH3 + Urea  (cytosol)
   Genes: 1580__SBML_DOT5SBML_DOT__peg_._1309 or 1580__SBML_DOT5SBML_DOT__peg_._508

175. diacylglycerol kinase (n-C18:1) (rxn08300_c), EC 2.7.1.107
   ATP + 1,2-Diacyl-sn-glycerol dioctadec-11-enoyl ⇌ ADP + 1,2-dioctadec-11-enoyl-sn-glycerol 3-phosphate  (cytosol)
   Genes: 1580__SBML_DOT5SBML_DOT__peg_._2073

176. CDP-diacylglycerol synthetase (n-C18:1) (rxn08312_c), EC 2.7.7.41
   CTP + 1,2-dioctadec-11-enoyl-sn-glycerol 3-phosphate ⇌ PPi + H+ + CDP-1,2-dioctadec-11-enoylglycerol  (cytosol)
   Genes: 1580__SBML_DOT5SBML_DOT__peg_._1379

177. diacylglycerol kinase (n-C16:0) (rxn08297_c), EC 2.7.1.107
   ATP + 1,2-Diacyl-sn-glycerol dihexadecanoyl ⇌ ADP + 1,2-dihexadecanoyl-sn-glycerol 3-phosphate  (cytosol)
   Genes: 1580__SBML_DOT5SBML_DOT__peg_._2073

178. CDP-diacylglycerol synthetase (n-C16:0) (rxn08309_c), EC 2.7.7.41
   CTP + 1,2-dihexadecanoyl-sn-glycerol 3-phosphate ⇌ PPi + H+ + CDP-1,2-dihexadecanoylglycerol  (cytosol)
   Genes: 1580__SBML_DOT5SBML_DOT__peg_._1379

179. 14-methyl-trans-pentadec-2-enoyl-ACP:NAD+ oxidoreductase (A-specific) (rxn05450_c), EC 1.3.1.0
   NADH + H+ + 14-methyl-trans-pentadec-2-enoyl-ACP → NAD + 14-methyl-pentadecanoyl-ACP  (cytosol)
   Genes: 1580__SBML_DOT5SBML_DOT__peg_._218

180. Undecaprenyl-diphospho-N-acetylmuramoyl-(N-acetylglucosamine)- (rxn03406_c), EC 6.3.1.2
   ATP + NH3 + Undecaprenyl-diphospho-N-acetylmuramoyl-(N-acetylglucosamine)-L-alanyl-D-glutamyl-L-lysyl-D-alanyl-D-alanine → ADP + Phosphate + H+ + Undecaprenyl-diphospho-N-acetylmuramoyl-(N-acetylglucosamine)-L-alanyl-D-glutaminyl-L-lysyl-D-alanyl-D-alanine  (cytosol)
   Genes: 1580__SBML_DOT5SBML_DOT__peg_._11

181. 10-methyl-trans-undec-2-enoyl-ACP:NAD+ oxidoreductase (A-specific) (rxn05448_c), EC 1.3.1.0
   NADH + H+ + 10-methyl-trans-undec-2-enoyl-ACP → NAD + 10-methyl-undecanoyl-ACP  (cytosol)
   Genes: 1580__SBML_DOT5SBML_DOT__peg_._218

182. 10-methyl-undecanoyl-ACP:malonyl-[acyl-carrier-protein] C-acyltransferase (decarboxylating) (rxn05425_c), EC 2.3.1.0
   Malonyl-acyl-carrierprotein- + 10-methyl-undecanoyl-ACP → CO2 + ACP + 12-methyl-3-oxo-tridecanoyl-ACP  (cytosol)
   Genes: 1580__SBML_DOT5SBML_DOT__peg_._208 and 1580__SBML_DOT5SBML_DOT__peg_._212

183. 6-methyl-trans-hept-2-enoyl-ACP:NAD+ oxidoreductase (A-specific) (rxn05446_c), EC 1.3.1.0
   NADH + H+ + 6-methyl-trans-hept-2-enoyl-ACP → NAD + 6-methyl-heptanoyl-ACP  (cytosol)
   Genes: 1580__SBML_DOT5SBML_DOT__peg_._218

184. 6-methyl-heptanoyl-ACP:malonyl-[acyl-carrier-protein] C-acyltransferase (decarboxylating) (rxn05417_c), EC 2.3.1.0
   Malonyl-acyl-carrierprotein- + 6-methyl-heptanoyl-ACP → CO2 + ACP + 8-methyl-3-oxo-nonanoyl-ACP  (cytosol)
   Genes: 1580__SBML_DOT5SBML_DOT__peg_._208 and 1580__SBML_DOT5SBML_DOT__peg_._212

185. guanylate kinase (GMP:dATP) (rxn09562_c)
   H+ + dATP + GMP ⇌ GDP + dADP  (cytosol)
   Genes: 1580__SBML_DOT5SBML_DOT__peg_._170

186. rxn03282 (rxn03282_c), EC 1.1.1.1
   NAD + 5beta-Cholestane-3alpha,7alpha,26-triol ⇌ NADH + H+ + 3alpha,7alpha-Dihydroxy-5beta-cholestan-26-al  (cytosol)
   Genes: 1580__SBML_DOT5SBML_DOT__peg_._1133 or 1580__SBML_DOT5SBML_DOT__peg_._1168 or 1580__SBML_DOT5SBML_DOT__peg_._1732 or 1580__SBML_DOT5SBML_DOT__peg_._1896

187. Isomaltose 6-alpha-D-glucanohydrolase (rxn01259_c), EC 3.2.1.10
   H2O + Brachiose → 2 D-Glucose  (cytosol)
   Genes: 1580__SBML_DOT5SBML_DOT__peg_._285

188. RNA transcription (rxn13784_c)
   → RNA transcription  (cytosol)
   Genes: 1580__SBML_DOT5SBML_DOT__peg_._1061 and 1580__SBML_DOT5SBML_DOT__peg_._1385 and 1580__SBML_DOT5SBML_DOT__peg_._1391 and 1580__SBML_DOT5SBML_DOT__peg_._190 and 1580__SBML_DOT5SBML_DOT__peg_._808 and 1580__SBML_DOT5SBML_DOT__peg_._809 and 1580__SBML_DOT5SBML_DOT__peg_._839 and 1580__SBML_DOT5SBML_DOT__peg_._886 and 1580__SBML_DOT5SBML_DOT__peg_._887

189. N-Methylhexanamide amidohydrolase (rxn02584_c), EC 3.5.1.39
   H2O + N-Methylhexanamide ⇌ Methanamine + Hexanoate  (cytosol)
   Genes: 1580__SBML_DOT5SBML_DOT__peg_._2426

190. alpha-D-Hexose 1-phosphate 1,6-phosphomutase (rxn02379_c), EC 5.4.2.2
   alpha-D-Hexose 1-phosphate ⇌ alpha-D-Hexose 6-phosphate  (cytosol)
   Genes: 1580__SBML_DOT5SBML_DOT__peg_._2142 or 1580__SBML_DOT5SBML_DOT__peg_._574

191. aldehyde dehydrogenase (aminoacetaldehyde, NAD) (rxn05735_c)
   H2O + NAD + Aminoacetaldehyde → NADH + Glycine + 2 H+  (cytosol)
   Genes: 1580__SBML_DOT5SBML_DOT__peg_._1926

192. aminopeptidase (rxn12643_c), EC 3.4.13.18
   H2O + Ala-Leu → L-Alanine + L-Leucine  (cytosol)
   Genes: (1580__SBML_DOT5SBML_DOT__peg_._491 or 1580__SBML_DOT5SBML_DOT__peg_._578) or (1580__SBML_DOT5SBML_DOT__peg_._153 or 1580__SBML_DOT5SBML_DOT__peg_._154)

193. isotetradecanoyl-lipoteichoic acid synthesis (n=24), linked, unsubstituted (rxn10294_c), EC 2.7.8.12
   24 CDPglycerol + Diglucosyl-1,2 diisotetradecanoylglycerol ⇌ 24 CMP + 24 H+ + Isotetradecanoyllipoteichoic acid (n=24), linked, unsubstituted  (cytosol)
   Genes: 1580__SBML_DOT5SBML_DOT__peg_._1284 or 1580__SBML_DOT5SBML_DOT__peg_._2054

194. isotetradecanoyl-lipoteichoic acid synthesis (n=24), unlinked, D-alanine substituted (rxn10321_c)
   24 ATP + 24 D-Alanine + Isotetradecanoyllipoteichoic acid (n=24), linked, unsubstituted → 24 PPi + 24 AMP + 48 H+ + Isotetradecanoyllipoteichoic acid (n=24), linked, D-alanine substituted  (cytosol)
   Genes: 1580__SBML_DOT5SBML_DOT__peg_._1305

195. isotetradecanoyl-lipoteichoic acid synthesis (n=24), linked, glucose substituted (rxn10303_c), EC 2.4.1.52
   24 UDP-glucose + Isotetradecanoyllipoteichoic acid (n=24), linked, unsubstituted ⇌ 24 UDP + Isotetradecanoyllipoteichoic acid (n=24), linked, glucose substituted  (cytosol)
   Genes: 1580__SBML_DOT5SBML_DOT__peg_._2156 or 1580__SBML_DOT5SBML_DOT__peg_._2159 or 1580__SBML_DOT5SBML_DOT__peg_._2161

196. 3',5'-Cyclic-nucleotide 5'-nucleotidohydrolase (rxn02334_c), EC 3.1.4.17
   H2O + 3',5'-Cyclic nucleotide ⇌ Nucleoside 5'-phosphate  (cytosol)
   Genes: 1580__SBML_DOT5SBML_DOT__peg_._402

197. Secondary_alcohol:NAD+ oxidoreductase (rxn05872_c), EC 1.1.1.1
   NAD + Secondary alcohol ⇌ NADH + H+ + Ketone  (cytosol)
   Genes: 1580__SBML_DOT5SBML_DOT__peg_._1133 or 1580__SBML_DOT5SBML_DOT__peg_._1168 or 1580__SBML_DOT5SBML_DOT__peg_._1732 or 1580__SBML_DOT5SBML_DOT__peg_._1896

198. Protein biosynthesis (rxn13782_c)
   → Protein biosynthesis  (cytosol)
   Genes: (1580__SBML_DOT5SBML_DOT__peg_._1223 or 1580__SBML_DOT5SBML_DOT__peg_._2012) and (1580__SBML_DOT5SBML_DOT__peg_._1289 or 1580__SBML_DOT5SBML_DOT__peg_._1290) and (1580__SBML_DOT5SBML_DOT__peg_._1445 or 1580__SBML_DOT5SBML_DOT__peg_._227 or 1580__SBML_DOT5SBML_DOT__peg_._228) and (1580__SBML_DOT5SBML_DOT__peg_._175 or 1580__SBML_DOT5SBML_DOT__peg_._176) and 1580__SBML_DOT5SBML_DOT__peg_._1012 and 1580__SBML_DOT5SBML_DOT__peg_._1013 and 1580__SBML_DOT5SBML_DOT__peg_._1015 and 1580__SBML_DOT5SBML_DOT__peg_._1045 and 1580__SBML_DOT5SBML_DOT__peg_._1177 and 1580__SBML_DOT5SBML_DOT__peg_._1178 and 1580__SBML_DOT5SBML_DOT__peg_._1245 and 1580__SBML_DOT5SBML_DOT__peg_._1246 and 1580__SBML_DOT5SBML_DOT__peg_._1281 and 1580__SBML_DOT5SBML_DOT__peg_._1291 and 1580__SBML_DOT5SBML_DOT__peg_._1328 and 1580__SBML_DOT5SBML_DOT__peg_._1329 and 1580__SBML_DOT5SBML_DOT__peg_._1372 and 1580__SBML_DOT5SBML_DOT__peg_._1446 and 1580__SBML_DOT5SBML_DOT__peg_._1454 and 1580__SBML_DOT5SBML_DOT__peg_._1455 and 1580__SBML_DOT5SBML_DOT__peg_._150 and 1580__SBML_DOT5SBML_DOT__peg_._152 and 1580__SBML_DOT5SBML_DOT__peg_._1579 and 1580__SBML_DOT5SBML_DOT__peg_._1619 and 1580__SBML_DOT5SBML_DOT__peg_._183 and 1580__SBML_DOT5SBML_DOT__peg_._1939 and 1580__SBML_DOT5SBML_DOT__peg_._1984 and 1580__SBML_DOT5SBML_DOT__peg_._1991 and 1580__SBML_DOT5SBML_DOT__peg_._200 and 1580__SBML_DOT5SBML_DOT__peg_._204 and 1580__SBML_DOT5SBML_DOT__peg_._2099 and 1580__SBML_DOT5SBML_DOT__peg_._2259 and 1580__SBML_DOT5SBML_DOT__peg_._237 and 1580__SBML_DOT5SBML_DOT__peg_._2404 and 1580__SBML_DOT5SBML_DOT__peg_._2411 and 1580__SBML_DOT5SBML_DOT__peg_._479 and 1580__SBML_DOT5SBML_DOT__peg_._804 and 1580__SBML_DOT5SBML_DOT__peg_._811 and 1580__SBML_DOT5SBML_DOT__peg_._812 and 1580__SBML_DOT5SBML_DOT__peg_._816 and 1580__SBML_DOT5SBML_DOT__peg_._817 and 1580__SBML_DOT5SBML_DOT__peg_._818 and 1580__SBML_DOT5SBML_DOT__peg_._819 and 1580__SBML_DOT5SBML_DOT__peg_._820 and 1580__SBML_DOT5SBML_DOT__peg_._821 and 1580__SBML_DOT5SBML_DOT__peg_._822 and 1580__SBML_DOT5SBML_DOT__peg_._823 and 1580__SBML_DOT5SBML_DOT__peg_._824 and 1580__SBML_DOT5SBML_DOT__peg_._825 and 1580__SBML_DOT5SBML_DOT__peg_._826 and 1580__SBML_DOT5SBML_DOT__peg_._827 and 1580__SBML_DOT5SBML_DOT__peg_._828 and 1580__SBML_DOT5SBML_DOT__peg_._829 and 1580__SBML_DOT5SBML_DOT__peg_._830 and 1580__SBML_DOT5SBML_DOT__peg_._831 and 1580__SBML_DOT5SBML_DOT__peg_._832 and 1580__SBML_DOT5SBML_DOT__peg_._833 and 1580__SBML_DOT5SBML_DOT__peg_._837 and 1580__SBML_DOT5SBML_DOT__peg_._838 and 1580__SBML_DOT5SBML_DOT__peg_._840 and 1580__SBML_DOT5SBML_DOT__peg_._847 and 1580__SBML_DOT5SBML_DOT__peg_._848 and 1580__SBML_DOT5SBML_DOT__peg_._897 and 1580__SBML_DOT5SBML_DOT__peg_._906 and 1580__SBML_DOT5SBML_DOT__peg_._908 and 1580__SBML_DOT5SBML_DOT__peg_._917 and 1580__SBML_DOT5SBML_DOT__peg_._918 and 1580__SBML_DOT5SBML_DOT__peg_._919